One subsystem of Path2Models BMID000000142343, a genome-scale metabolic model of Streptococcus pneumoniae SPN034183: 4 reactions and 3 genes.
The model assigns no subsystems; reactions are grouped by the KEGG pathway of their KEGG reaction, so a group may be only a fragment of its pathway. Arrows are two-way because the pipeline did not curate directions.

- 2 H(+) + heme b <-> Fe(2+) + Protoporphyrin in the intracellular. protoheme ferro-lyase (protoporphyrin-forming) (EC 4.99.1.1), encoded by SPN034183_09090.
- ATP + L-glutamate + tRNA(Glu) <-> diphosphate(3-) + AMP + L-glutamyl-tRNA(Glu) in the intracellular. L-glutamate:tRNA(Glu) ligase (AMP-forming) (EC 6.1.1.17, 6.1.1.24), encoded by SPN034183_18290.
- 2 CO(2) + 2 5'-deoxyadenosine + protoporphyrinogen(2-) + 2 L-methionine zwitterion <-> 2 S-adenosyl-L-methionine + coproporphyrinogen III(4-) in the intracellular. coproporphyrinogen-III:S-adenosyl-L-methionine oxidoreductase(decarboxylating) (EC 1.3.99.22), encoded by SPN034183_12390.
- 2 H(+) + dioxygen + coproporphyrinogen III(4-) <-> 2 CO(2) + 2 H2O + protoporphyrinogen(2-) in the intracellular. Coproporphyrinogen:oxygen oxidoreductase(decarboxylating) (EC 1.3.3.3), encoded by SPN034183_12390.

Genes: SPN034183_12390, SPN034183_09090, SPN034183_18290

Subsystem: Porphyrin and chlorophyll metabolism